Methylglyoxal Metabolism in an organism or community that the file does not name
Subsystem of SRR9219898.asm1 (Gibbons-Lab/2021_microbiome_course_data), a genome-scale metabolic model of an organism or community that the file does not name. It holds 8 reactions and 18 genes.
The model file names no subsystems; reactions are grouped by the subsystem or pathway that their identifiers have in BiGG, VMH, KEGG or MetaCyc, so a group may be only a fragment of its pathway.

1. Aminoacetone:oxygen oxidoreductase(deaminating)(flavin-containing) (AACTOOR), EC 1.4.3.21, 1.4.3.4, 1.4.3.6
   Aminoacetone + H2O + O2 → Hydrogen peroxide + Methylglyoxal + Ammonium  (cytosol)
   Genes: k141_211_12
   Rhea 28186, 28187; KEGG R02529; MetaNetX MNXR95149

2. Aldose reductase (methylglyoxal) (ALR2), EC 1.1.1.-
   H+ + Methylglyoxal + NADPH → Acetol cytosol + NADP+  (cytosol)
   Genes: k141_107_16 or k141_108_110 or k141_133_39 or k141_151_88 or k141_167_2 or k141_225_48 or k141_235_133 or k141_236_55 or k141_53_55 or k141_53_64
   Rhea 27986, 27987; KEGG R02528; MetaNetX MNXR95788

3. Glyoxalase III (GLYOX3), EC 4.2.1.130
   H2O + Methylglyoxal → H+ + D-Lactate  (cytosol)
   Genes: k141_233_2
   Rhea 27754, 27755; KEGG R09796; MetaNetX MNXR100354

4. D-Lactaldehyde:NAD+ 1-oxidoreductase (LALDO2x), EC 1.1.1.78, 1.1.1.79
   H+ + Methylglyoxal + NADH → D-Lactaldehyde + NAD+  (cytosol)
   Genes: k141_151_23 or k141_236_55 or k141_53_55
   Rhea 24528, 24529; KEGG R02527; MetaNetX MNXR101008

5. Lacaldehyde reductase (R-propane-1,2-diol forming) (LCARR), EC 1.1.1.77
   H+ + D-Lactaldehyde + NADH ⇌ (R)-Propane-1,2-diol + NAD+  (cytosol)
   Genes: k141_236_22 or k141_53_55
   Rhea 23872, 23873; KEGG R03080; MetaNetX MNXR95713

6. Lactoylglutathione lyase (LGTHL), EC 4.4.1.5
   Reduced glutathione + Methylglyoxal → (R)-S-Lactoylglutathione  (cytosol)
   Genes: k141_184_15 or k141_225_16 or k141_233_2
   Rhea 19069, 19070; KEGG R02530; MetaNetX MNXR100355

7. Hydroxyacylglutathione hydrolase (GLYOX), EC 3.1.2.6
   H2O + (R)-S-Lactoylglutathione → Reduced glutathione + H+ + D-Lactate  (cytosol)
   Genes: k141_167_7 or k141_233_2
   Rhea 25245, 25246; KEGG R01736; MetaNetX MNXR100353

8. Methylglyoxal synthase (MGSA), EC 4.2.3.3
   Dihydroxyacetone phosphate → Methylglyoxal + Phosphate  (cytosol)
   Genes: k141_23_55 (can also be spontaneous)
   Rhea 17937, 17938; KEGG R01016; MetaNetX MNXR101551

Genes: k141_211_12, k141_107_16, k141_108_110, k141_133_39, k141_151_88, k141_167_2, k141_225_48, k141_235_133, k141_236_55, k141_53_55, k141_53_64, k141_167_7, k141_233_2, k141_151_23, k141_236_22, k141_184_15, k141_225_16, k141_23_55